Triacylglycerol Metabolism TG(15:0/18:0/22:0) (SMP0006999, PW007857)

Organism: Saccharomyces cerevisiae
Category: Metabolite Pathway / Metabolic

Description:
A triglyceride (TG, triacylglycerol, TAG, or triacylglyceride) is an ester derived from glycerol and three fatty acids. The biosynthesis of triacylglycerol is localized to the endoplasmic reticulum membrane and starts with glycerol 3-phosphate reacting with acyl-CoA through a glycerol-3-phosphate O-acyltransferase resulting in the release of lysophosphatidic acid (LPA). This, in turn, reacts with an acyl-CoA through a lipase complex resulting in the release of CoA and phosphatidic acid. Phosphatidic acid reacts with water through a phosphatidic acid phosphohydrolase 1 resulting in the release of a phosphate and a diacylglycerol. This reaction can be reversed through a CTP-dependent diacylglycerol kinase. The diacylglycerol reacts in the endoplasmic reticulum with an acyl-CoA through a diacylglycerol O-acyltransferase resulting in the release of coenzyme A and a triacylglycerol. Triacylglycerol metabolism begins with a reaction with water through lipase resulting in the release of a fatty acid, hydrogen ion, and a diacylglycerol. Diacylglycerol then reacts with a lipase 3 resulting in the release of a fatty acid and a monoacylglycerol. Monoacylglycerol reacts with monoglyceride lipase resulting in the release of a fatty acid in glycerol.

Steps:
1. long-chain fatty acyl-CoA + Glycerol 3-phosphate => Coenzyme A + LPA(15:0/0:0); catalysed by glycerol-3-phosphate O-acyltransferase / dihydroxyacetone phosphate acyltransferase (GPT2); EC 2.3.1.15,2.3.1.42
2. long-chain fatty acyl-CoA + LPA(15:0/0:0) => Coenzyme A + PA(16:0/16:0); catalysed by oleoyl-CoA: lysophosphatidate acyltransferase (LOA1, ALE1, TGL4, SLC1, TGL5); EC 2.3.1.23,2.3.1.51
3. Water + PA(16:0/16:0) => DG(15:0/22:0/0:0) + Phosphate; catalysed by Phosphatidic acid phosphohydrolase 1 (PAH1); EC 3.1.3.4
4. DG(15:0/22:0/0:0) + Cytidine triphosphate => CDP + Hydrogen Ion + PA(16:0/16:0); catalysed by CTP-dependent diacylglycerol kinase 1 (DGK1); EC 2.7.1.174
5. DG(15:0/22:0/0:0) + Water => Palmitic acid + Hydrogen Ion + MG(18:0/0:0/0:0); catalysed by Lipase 3 (TGL3); EC 3.1.1.3
6. DG(15:0/22:0/0:0) + MG(18:0/0:0/0:0) => TG(15:0/18:0/22:0)
7. Water + TG(15:0/18:0/22:0) => DG(15:0/22:0/0:0) + Hydrogen Ion + Fatty Acid; catalysed by triacylglycerol lipase complex (TGL3, TGL4, TGL5, TGL1, TGL2); EC 3.1.1.13
8. DG(15:0/22:0/0:0) + long-chain fatty acyl-CoA => Coenzyme A + TG(15:0/18:0/22:0); catalysed by Diacylglycerol O-acyltransferase 1 (DGA1); EC 2.3.1.20,2.3.1.22
9. Water + MG(18:0/0:0/0:0) => Glycerol + Palmitic acid + Hydrogen Ion; catalysed by Monoglyceride lipase (YJU3); EC 3.1.1.23
10. long-chain fatty acyl-CoA + Glycerol 3-phosphate => Coenzyme A + LPA(15:0/0:0); catalysed by Glycerol-3-phosphate O-acyltransferase (GPT2, SCT1); EC 2.3.1.15,2.3.1.42

Proteins:
Lipase 3 (TGL3, P40308); Lipase 2 (TGL2, P54857); Lipase 5 (TGL5, Q12043); Lipase 4 (TGL4, P36165); Diacylglycerol O-acyltransferase 1 (DGA1, Q08650); Sterol esterase TGL1 (TGL1, P34163); Monoglyceride lipase (YJU3, P28321); Glycerol-3-phosphate O-acyltransferase 2 (GPT2, P36148); Glycerol-3-phosphate O-acyltransferase 1 (SCT1, P32784); acyl-CoA:lyso-phospholipid acyltransferase (ALE1, Q08548); Probable 1-acyl-sn-glycerol-3-phosphate acyltransferase (SLC1, P33333); Lysophosphatidic acid:oleoyl-CoA acyltransferase 1 (LOA1, Q06508); glycerol-3-phosphate O-acyltransferase / dihydroxyacetone phosphate acyltransferase (GPT2, P36148); CTP-dependent diacylglycerol kinase 1 (DGK1, Q12382); Phosphatidic acid phosphohydrolase 1 (PAH1, P32567)

Metabolites:
CDP; Coenzyme A; Cytidine triphosphate; DG(15:0/22:0/0:0); Fatty Acid; Glycerol; Glycerol 3-phosphate; Hydrogen Ion; LPA(15:0/0:0); MG(18:0/0:0/0:0); PA(16:0/16:0); Palmitic acid; Phosphate; TG(15:0/18:0/22:0); Water; long-chain fatty acyl-CoA

References:
PMID 10515935, PMID 16916618, PMID 16267052, PMID 22345606, PMID 11544256, PMID 8196765, PMID 24374639, PMID 7608137, PMID 1332308, PMID 9169874, PMID 8972579, PMID 8203164, PMID 8408076, PMID 9169867